Bile acid metabolism in Bacteroides fragilis CL05T12C13
Subsystem of AGORA2 Bacteroides fragilis CL05T12C13, a genome-scale metabolic model of Bacteroides fragilis CL05T12C13, version 2.01. It holds 5 reactions.

reaction | equation | compartment | EC | gene rule | PMID
GCDCHOLBHSepp: Glycochenodeoxycholate hydrolysis by bile salt hydrolase (EC 3.5.1.24), periplasmatic | glycochenodeoxycholate + H2O -> chenodeoxycholate + Glycine + H+ | periplasm | - | - | -
GDCABSHepp: Glycodeoxycholate hydrolysis by bile salt hydrolase (EC 3.5.1.24), periplasmatic | Glycodeoxycholic Acid + H2O -> deoxycholic acid + Glycine + H+ | periplasm | - | - | -
TCDCHOLBHSepp: Taurochenodeoxycholate hydrolysis by bile salt hydrolase (EC 3.5.1.24, EC 3.5.1.74), periplasmatic | H2O + taurochenodeoxycholate -> chenodeoxycholate + H+ + Taurine | periplasm | - | - | -
TCHOLBHSepp: Taurocholate hydrolysis by bile salt hydrolase (EC 3.5.1.24), periplasmatic | H2O + taurocholate -> Cholate + H+ + Taurine | periplasm | - | - | -
TDCABSHepp: Taurodeoxycholate hydrolysis by bile salt hydrolase (EC 3.5.1.24), periplasmatic | H2O + Taurodeoxycholic acid -> deoxycholic acid + Taurine | periplasm | - | - | -